One subsystem of 824.5 (emmamglass/Bacterial_Pathogens_GENRE_Database), a genome-scale metabolic model of Campylobacter gracilis: 7 reactions and 15 genes.
The model file names no subsystems; reactions are grouped by the subsystem or pathway that their identifiers have in BiGG, VMH, KEGG or MetaCyc, so a group may be only a fragment of its pathway.
Identifiers like cgra:CGRAC_1979 are KEGG genes, often of other species, which seem to stand in for this genome's matching genes.

- Tartrate => Oxaloacetate + H2O in the cytosol. (R,R)-Tartrate Hydro-Lyase (Oxaloacetate-Forming) (EC 4.2.1.32), encoded by cgra:CGRAC_1979 or cgra:CGRAC_1980.
- 2-Phosphoglycolate + H2O => Phosphate + Glycolate in the cytosol. Phosphoglycolate Phosphatase, Glyoxysomal (EC 3.1.3.18), encoded by cgra:CGRAC_1088 or cgra:CGRAC_0366.
- O2 + Glycolate => H2O2 + Glyoxalate in the cytosol. (S)-2-Hydroxy-Acid Oxidase (EC 1.1.3.15), encoded by cgra:CGRAC_1616 or bts:Btus_1991 or cgra:CGRAC_0862.
- NAD + Glycolate <=> NADH + Glyoxalate + H+ in the cytosol. Glycolate dehydrogenase (NAD) (EC 1.1.1.26, 1.1.1.29, 1.1.99.14), encoded by cgra:CGRAC_2162.
- H2O + 10-Formyltetrahydrofolate <=> Formate + H+ + Tetrahydrofolate in the cytosol. Formyltetrahydrofolate Hydrolase (EC 3.5.1.10), encoded by haly:HYG82_19935.
- NAD + Formate => NADH + CO2 in the cytosol. Nad+ Oxidoreductase (EC 1.17.1.9, 1.2.1.2), encoded by sth:STH3295 or dat:HRM2_01610 or cgra:CGRAC_1901 or cgra:CGRAC_1902 or cgra:CGRAC_0519.
- 2 H2O2 => 2 H2O + O2 in the cytosol. CAT (EC 1.11.1.21, 1.11.1.6), encoded by cgra:CGRAC_0803.

Subsystem: Glyoxylate and dicarboxylate metabolism